A KEGG organism pathway
Organism: Mucilaginibacter sp. PAMC 26640 (Prokaryotes > Bacteria > Bacteroidota > Mucilaginibacter)
Genes are placed on KEGG's reference pathway by orthology. The organism may not use every step.

[Reaction sequence 1]
1) Chorismate => Anthranilate. Chorismate + Ammonia <=> Anthranilate + Pyruvate + H2O (R00985, EC 4.1.3.27). Catalysed by anthranilate synthase component I: A0256_04745; anthranilate synthase component II: A0256_04740. Alternatively: Chorismate + L-Glutamine <=> Anthranilate + Pyruvate + L-Glutamate (R00986, EC 4.1.3.27). Catalysed by anthranilate synthase component I: A0256_04745; anthranilate synthase component II: A0256_04740.
2) Anthranilate <=> N-(5-Phospho-D-ribosyl)anthranilate. N-(5-Phospho-D-ribosyl)anthranilate + Diphosphate <=> Anthranilate + 5-Phospho-alpha-D-ribose 1-diphosphate (R01073, EC 2.4.2.18). Catalysed by anthranilate phosphoribosyltransferase: A0256_18495.
3) N-(5-Phospho-D-ribosyl)anthranilate <=> 1-(2-Carboxyphenylamino)-1-deoxy-D-ribulose 5-phosphate (R03509, EC 5.3.1.24). Catalysed by phosphoribosylanthranilate isomerase: A0256_18490.
4) 1-(2-Carboxyphenylamino)-1-deoxy-D-ribulose 5-phosphate <=> Indoleglycerol phosphate. 1-(2-Carboxyphenylamino)-1-deoxy-D-ribulose 5-phosphate <=> Indoleglycerol phosphate + CO2 + H2O (R03508, EC 4.1.1.48). Catalysed by indole-3-glycerol phosphate synthase: A0256_04735.
5) Indoleglycerol phosphate <=> L-Tryptophan. L-Serine + Indoleglycerol phosphate <=> L-Tryptophan + D-Glyceraldehyde 3-phosphate + H2O (R02722, EC 4.2.1.20). Catalysed by tryptophan synthase alpha chain: A0256_18780; tryptophan synthase beta chain: A0256_18485.

[Reaction sequence 2 (genes listed for only part of it)]
1) Phosphoenolpyruvate + D-Erythrose 4-phosphate => 2-Dehydro-3-deoxy-D-arabino-heptonate 7-phosphate. Reaction R01826. No gene is listed for this step.
2) 2-Dehydro-3-deoxy-D-arabino-heptonate 7-phosphate => 3-Dehydroquinate. 2-Dehydro-3-deoxy-D-arabino-heptonate 7-phosphate <=> 3-Dehydroquinate + Orthophosphate (R03083, EC 4.2.3.4). Catalysed by 3-dehydroquinate synthase: A0256_16905, aroB (A0256_19685).
3) 3-Dehydroquinate <=> 3-Dehydroshikimate. 3-Dehydroquinate <=> 3-Dehydroshikimate + H2O (R03084, EC 4.2.1.10). Catalysed by 3-dehydroquinate dehydratase II: A0256_17430.
4) 3-Dehydroshikimate <=> Shikimate. Reaction R02413. No gene is listed for this step.
5) Shikimate => Shikimate 3-phosphate. ATP + Shikimate <=> ADP + Shikimate 3-phosphate (R02412, EC 2.7.1.71). Catalysed by shikimate kinase: A0256_02155.
6) Shikimate 3-phosphate <=> 5-O-(1-Carboxyvinyl)-3-phosphoshikimate. Phosphoenolpyruvate + Shikimate 3-phosphate <=> Orthophosphate + 5-O-(1-Carboxyvinyl)-3-phosphoshikimate (R03460, EC 2.5.1.19). Catalysed by 3-phosphoshikimate 1-carboxyvinyltransferase: A0256_16885.
7) 5-O-(1-Carboxyvinyl)-3-phosphoshikimate => Chorismate. 5-O-(1-Carboxyvinyl)-3-phosphoshikimate <=> Chorismate + Orthophosphate (R01714, EC 4.2.3.5). Catalysed by chorismate synthase: A0256_16880.

[Reaction sequence 3]
1) Chorismate <=> Prephenate (R01715, EC 5.4.99.5). Catalysed by chorismate mutase: A0256_16890.
2) Prephenate <=> 3-(4-Hydroxyphenyl)pyruvate. Prephenate + NADP+ <=> 3-(4-Hydroxyphenyl)pyruvate + CO2 + NADPH + H+ (R01730, EC 1.3.1.13). Catalysed by prephenate dehydrogenase (NADP+): A0256_09280.
3) 3-(4-Hydroxyphenyl)pyruvate <=> L-Tyrosine. L-Tyrosine + 2-Oxoglutarate <=> 3-(4-Hydroxyphenyl)pyruvate + L-Glutamate (R00734, EC 2.6.1.1, 2.6.1.9). Catalysed by aspartate aminotransferase: A0256_02915, A0256_15025, A0256_19470; histidinol-phosphate aminotransferase: A0256_12395, A0256_14795.

[Further reactions]
Phenylpyruvate <=> L-Phenylalanine. L-Phenylalanine + 2-Oxoglutarate <=> Phenylpyruvate + L-Glutamate (R00694, EC 2.6.1.1, 2.6.1.9). Catalysed by aspartate aminotransferase: A0256_02915, A0256_15025, A0256_19470; histidinol-phosphate aminotransferase: A0256_12395, A0256_14795.
Indoleglycerol phosphate <=> Indole. Indoleglycerol phosphate <=> Indole + D-Glyceraldehyde 3-phosphate (R02340, EC 4.2.1.20). Catalysed by tryptophan synthase alpha chain: A0256_18780; tryptophan synthase beta chain: A0256_18485.
Indole => L-Tryptophan. L-Serine + Indole <=> L-Tryptophan + H2O (R00674, EC 4.2.1.20). Catalysed by tryptophan synthase alpha chain: A0256_18780; tryptophan synthase beta chain: A0256_18485.
L-Phenylalanine => L-Tyrosine. Tetrahydrobiopterin + L-Phenylalanine + Oxygen <=> Dihydrobiopterin + L-Tyrosine + H2O (R01795, EC 1.14.16.1). Catalysed by phenylalanine-4-hydroxylase: A0256_11325.

The pathway described above: Phenylalanine, tyrosine and tryptophan biosynthesis - Mucilaginibacter sp. PAMC 26640
KEGG pathway mup00400
Class: Metabolism > Amino acid metabolism

[Modules complete in this genome]
Tryptophan biosynthesis, chorismate => tryptophan (M00023)
